Bdellovibrionota (hariszaf/metabolic_toy_model): Vitamin B6 metabolism
Organism: an organism or community that the file does not name
5 reactions and 4 genes.
The model file names no subsystems; reactions are grouped by the subsystem or pathway that their identifiers have in BiGG, VMH, KEGG or MetaCyc, so a group may be only a fragment of its pathway.

- 1-deoxy-D-xylulose5-phosphate + 3-Amino-2-oxopropyl phosphate -> 2 H2O + Phosphate + H+ + Pyridoxine phosphate in the cytosol. pyridoxine 5'-phosphate synthase (EC 2.6.99.2), encoded by ENSB:5PnEbAWuC-uE3xE.
- O2 + Pyridoxine phosphate -> Pyridoxal phosphate + H2O2 in the cytosol. Pyridoxine 5-phosphate:oxygen oxidoreductase (deaminating) (EC 1.4.3.5), encoded by ENSB:zZxSxqikrN7hmWa.
- H2O + O2 + Pyridoxamine phosphate -> NH3 + Pyridoxal phosphate + H2O2 in the cytosol. Pyridoxamine-5'-phosphate:oxygen oxidoreductase (deaminating) (EC 1.4.3.5), encoded by ENSB:zZxSxqikrN7hmWa.
- NAD + 4-(Phosphonooxy)-threonine <-> NADH + H+ + 2-Amino-3-oxo-4-phosphonooxybutyrate in the cytosol. NAD-dependent threonine 4-phosphate dehydrogenase (EC 1.1.1.262), encoded by ENSB:dBNn9V_92F5n_xI.
- 2-Oxoglutarate + 4-(Phosphonooxy)-threonine <-> L-Glutamate + 2-Oxo-3-hydroxy-4-phosphobutanoate in the cytosol. O-Phospho-4-hydroxy-L-threonine:2-oxoglutarate aminotransferase (EC 2.6.1.52), encoded by ENSB:HKC8N-4dOtwiKwt.

Genes: ENSB:5PnEbAWuC-uE3xE, ENSB:zZxSxqikrN7hmWa, ENSB:dBNn9V_92F5n_xI, ENSB:HKC8N-4dOtwiKwt